Ubiquinone and other terpenoid-quinone biosynthesis in Phascolarctobacterium succinatutens
Subsystem of 626940.1115 (emmamglass/ProbioticsAndWomensHealth), a genome-scale metabolic model of Phascolarctobacterium succinatutens. It holds 8 reactions and 11 genes.
The model file names no subsystems; reactions are grouped by the subsystem or pathway that their identifiers have in BiGG, VMH, KEGG or MetaCyc, so a group may be only a fragment of its pathway.
The model names genes by KEGG entries, such as din:Selin_2041. These are probably homologs, not this organism's own genes.

1. 4-hydroxy-3-polyprenylbenzoate carboxy-lyase (rxn33766_c), EC 4.1.1.-
   2-Polyprenylphenol + CO2 <=> 4-Hydroxy-3-polyprenylbenzoate + H+  (cytosol)
   Genes: din:Selin_2041

2. Tyrosine Transaminase (rxn37937_c), EC 2.6.1.1, 2.6.1.5, 2.6.1.57
   L-Tyrosine + 2-Oxoglutarate <=> p-hydroxyphenylpyruvate + L-Glutamate  (cytosol)
   Genes: pfac:PFJ30894_01839 or pfac:PFJ30894_00666 or lng:BSQ50_10925 or pfac:PFJ30894_01276 or mdv:C5Q96_00430

3. R05614 (rxn32357_c), EC 2.1.1.64
   2-Octaprenyl-3-methyl-5-hydroxy-6-methoxy-1,4-benzoquinone + S-Adenosyl-L-methionine <=> Ubiquinone-8 + S-Adenosyl-homocysteine + 3 H+  (cytosol)
   Genes: metl:U737_15980

4. S-Adenosyl-L-Methionine:3-(All-Trans-Octaprenyl)Benzene-1,2-Diol 2-O-Methyltransferase (rxn03395_c), EC 2.1.1.222
   2-Octaprenyl-6-hydroxyphenol + S-Adenosyl-L-methionine <=> 2-Octaprenyl-6-methoxyphenol + S-Adenosyl-homocysteine + H+  (cytosol)
   Genes: metl:U737_15980

5. S-Adenosyl-L-Methionine:3-Polyprenylcatechol 1-O-Methyltransferase; (rxn33220_c), EC 2.1.1.-, 2.1.1.222
   3-Polyprenylcatechol + S-Adenosyl-L-methionine <=> 2-Polyprenyl-6-methoxyphenol + S-Adenosyl-homocysteine + H+  (cytosol)
   Genes: metl:U737_15980

6. R08781 (rxn15785_c), EC 2.1.1.114, 2.1.1.64
   2-Polyprenyl-3-methyl-5-hydroxy-6-methoxy-1,4-benzoquinone + S-Adenosyl-L-methionine <=> Q + S-Adenosyl-homocysteine  (cytosol)
   Genes: metl:U737_15980

7. Nadh:Menaquinone Oxidoreductase (rxn11156_c), EC 1.6.5.2
   mql7 + NADH + H+ <=> Menaquinol + NAD  (cytosol)
   Genes: pdh:B9T62_13280 or dat:HRM2_16600 or nth:Nther_0880

8. 4-Hydroxybenzoyl-CoA hydrolase (rxn00965_c), EC 3.1.2.23
   4-Hydroxybenzoyl-CoA + H2O => CoA + H+ + 4-Hydroxybenzoate  (cytosol)
   Genes: plul:FOB45_11050